Pathway: Valine, leucine and isoleucine degradation - Rhodococcus aetherivorans PSBB011
KEGG pathway raet00280
Organism: Rhodococcus aetherivorans PSBB011
The steps and any description are KEGG's general ones. This genome's genes are matched to them by orthology.
Only part of this genome's gene assignments is listed here.
Class: Metabolism > Amino acid metabolism

## Reactions
4-Methyl-2-oxopentanoate + Thiamin diphosphate => 3-Methyl-1-hydroxybutyl-ThPP. 4-Methyl-2-oxopentanoate + Thiamin diphosphate <=> 3-Methyl-1-hydroxybutyl-ThPP + CO2 (R07601, EC 1.2.4.4). Catalysed by 2-oxoisovalerate dehydrogenase E1 component subunit alpha: pdhA (JQ505_20780).
3-Methyl-1-hydroxybutyl-ThPP + Enzyme N6-(lipoyl)lysine <=> [Dihydrolipoyllysine-residue (2-methylpropanoyl)transferase] S-(3-methylbutanoyl)dihydrolipoyllysine + Thiamin diphosphate (R07602, EC 1.2.4.4). Catalysed by 2-oxoisovalerate dehydrogenase E1 component subunit alpha: pdhA.
Enzyme N6-(dihydrolipoyl)lysine => Enzyme N6-(lipoyl)lysine. Enzyme N6-(dihydrolipoyl)lysine + NAD+ <=> Enzyme N6-(lipoyl)lysine + NADH + H+ (R07618, EC 1.8.1.4). Catalysed by dihydrolipoyl dehydrogenase: lpdA (JQ505_07960), lpdA (JQ505_10785).
(R)-Methylmalonyl-CoA <=> Succinyl-CoA (R00833, EC 5.4.99.2). Catalysed by methylmalonyl-CoA mutase: scpA (JQ505_17285).
3-Methyl-2-oxobutanoic acid + Thiamin diphosphate => 2-Methyl-1-hydroxypropyl-ThPP. 3-Methyl-2-oxobutanoic acid + Thiamin diphosphate <=> 2-Methyl-1-hydroxypropyl-ThPP + CO2 (R07599, EC 1.2.4.4). Catalysed by 2-oxoisovalerate dehydrogenase E1 component subunit alpha: pdhA.
2-Methyl-1-hydroxypropyl-ThPP + Enzyme N6-(lipoyl)lysine <=> [Dihydrolipoyllysine-residue (2-methylpropanoyl)transferase] S-(2-methylpropanoyl)dihydrolipoyllysine + Thiamin diphosphate (R07600, EC 1.2.4.4). Catalysed by 2-oxoisovalerate dehydrogenase E1 component subunit alpha: pdhA.
(S)-3-Methyl-2-oxopentanoic acid + Thiamin diphosphate => 2-Methyl-1-hydroxybutyl-ThPP. (S)-3-Methyl-2-oxopentanoic acid + Thiamin diphosphate <=> 2-Methyl-1-hydroxybutyl-ThPP + CO2 (R07603, EC 1.2.4.4). Catalysed by 2-oxoisovalerate dehydrogenase E1 component subunit alpha: pdhA.
Enzyme N6-(lipoyl)lysine + 2-Methyl-1-hydroxybutyl-ThPP => [Dihydrolipoyllysine-residue (2-methylpropanoyl)transferase] S-(2-methylbutanoyl)dihydrolipoyllysine + Thiamin diphosphate. 2-Methyl-1-hydroxybutyl-ThPP + Enzyme N6-(lipoyl)lysine <=> [Dihydrolipoyllysine-residue (2-methylpropanoyl)transferase] S-(2-methylbutanoyl)dihydrolipoyllysine + Thiamin diphosphate (R07604, EC 1.2.4.4). Catalysed by 2-oxoisovalerate dehydrogenase E1 component subunit alpha: pdhA.
(S)-3-Hydroxyisobutyrate <=> (S)-Methylmalonate semialdehyde. (S)-3-Hydroxyisobutyrate + NAD+ <=> (S)-Methylmalonate semialdehyde + NADH + H+ (R05066, EC 1.1.1.31). Catalysed by 3-hydroxyisobutyrate dehydrogenase: mmsB (JQ505_20710).
L-3-Aminoisobutanoate <=> (S)-Methylmalonate semialdehyde. L-3-Aminoisobutanoate + 2-Oxoglutarate <=> (S)-Methylmalonate semialdehyde + L-Glutamate (R04188, EC 2.6.1.22). Catalysed by 4-aminobutyrate aminotransferase / (S)-3-amino-2-methylpropionate transaminase / 5-aminovalerate transaminase: gabT (JQ505_03640).
